A KEGG organism pathway
Organism: Mannheimia pernigra ZY170218 (Prokaryotes > Bacteria > other Gammaproteobacteria > Mannheimia)
Projected from a reference pathway through KEGG orthologs, so not all of it need apply to this organism.
Only part of this genome's gene assignments is listed here. (part 1 of 2)

Reaction sequence 1:
(1) Pyruvate <=> (S)-2-Acetolactate. (S)-2-Acetolactate + CO2 <=> 2 Pyruvate (R00226, EC 2.2.1.6). Catalysed by acetolactate synthase I/II/III large subunit: GM695_04435, GM695_07780; acetolactate synthase I/III small subunit: ilvN (GM695_07785); acetolactate synthase II small subunit: ilvM (GM695_04430).
(2) (S)-2-Acetolactate <=> 3-Hydroxy-3-methyl-2-oxobutanoic acid (R05071, EC 1.1.1.86). Catalysed by ketol-acid reductoisomerase: ilvC (GM695_03375).
(3) 3-Hydroxy-3-methyl-2-oxobutanoic acid <=> (R)-2,3-Dihydroxy-3-methylbutanoate. (R)-2,3-Dihydroxy-3-methylbutanoate + NADP+ <=> 3-Hydroxy-3-methyl-2-oxobutanoic acid + NADPH + H+ (R04440, EC 1.1.1.86). Catalysed by ketol-acid reductoisomerase: ilvC.
* Alternative to steps 2-3: (S)-2-Acetolactate => (R)-2,3-Dihydroxy-3-methylbutanoate. (R)-2,3-Dihydroxy-3-methylbutanoate + NADP+ <=> (S)-2-Acetolactate + NADPH + H+ (R04439, EC 1.1.1.86). Catalysed by ketol-acid reductoisomerase: ilvC.
(4) (R)-2,3-Dihydroxy-3-methylbutanoate <=> 3-Methyl-2-oxobutanoic acid. (R)-2,3-Dihydroxy-3-methylbutanoate <=> 3-Methyl-2-oxobutanoic acid + H2O (R04441, EC 4.2.1.9). Catalysed by dihydroxy-acid dehydratase: ilvD (GM695_05640).
(5) 3-Methyl-2-oxobutanoic acid <=> L-Valine. L-Valine + 2-Oxoglutarate <=> 3-Methyl-2-oxobutanoic acid + L-Glutamate (R01214, EC 2.6.1.42). Catalysed by branched-chain amino acid aminotransferase: GM695_10255.
(6) New starting compound: 2-Oxobutanoate <=> (S)-2-Aceto-2-hydroxybutanoate. Pyruvate + 2-Oxobutanoate <=> (S)-2-Aceto-2-hydroxybutanoate + CO2 (R08648, EC 2.2.1.6). Catalysed by acetolactate synthase I/II/III large subunit: GM695_04435, GM695_07780; acetolactate synthase I/III small subunit: ilvN; acetolactate synthase II small subunit: ilvM.
(7) (S)-2-Aceto-2-hydroxybutanoate <=> (R)-3-Hydroxy-3-methyl-2-oxopentanoate (R05069, EC 1.1.1.86). Catalysed by ketol-acid reductoisomerase: ilvC.
(8) (R)-3-Hydroxy-3-methyl-2-oxopentanoate <=> (R)-2,3-Dihydroxy-3-methylpentanoate. (R)-2,3-Dihydroxy-3-methylpentanoate + NADP+ <=> (R)-3-Hydroxy-3-methyl-2-oxopentanoate + NADPH + H+ (R05068, EC 1.1.1.86). Catalysed by ketol-acid reductoisomerase: ilvC.
(9) (R)-2,3-Dihydroxy-3-methylpentanoate <=> (S)-3-Methyl-2-oxopentanoic acid. (R)-2,3-Dihydroxy-3-methylpentanoate <=> (S)-3-Methyl-2-oxopentanoic acid + H2O (R05070, EC 4.2.1.9). Catalysed by dihydroxy-acid dehydratase: ilvD.
(10) (S)-3-Methyl-2-oxopentanoic acid <=> L-Isoleucine. L-Isoleucine + 2-Oxoglutarate <=> (S)-3-Methyl-2-oxopentanoic acid + L-Glutamate (R02199, EC 2.6.1.42). Catalysed by branched-chain amino acid aminotransferase: GM695_10255.

Reaction sequence 2:
(1) 5-Phospho-alpha-D-ribose 1-diphosphate <=> 1-(5-Phospho-D-ribosyl)-ATP. 1-(5-Phospho-D-ribosyl)-ATP + Diphosphate <=> ATP + 5-Phospho-alpha-D-ribose 1-diphosphate (R01071, EC 2.4.2.17). Catalysed by ATP phosphoribosyltransferase: hisG (GM695_03385).
(2) 1-(5-Phospho-D-ribosyl)-ATP <=> Phosphoribosyl-AMP. 1-(5-Phospho-D-ribosyl)-ATP + H2O <=> Phosphoribosyl-AMP + Diphosphate (R04035, EC 3.6.1.31). Catalysed by phosphoribosyl-AMP cyclohydrolase / phosphoribosyl-ATP pyrophosphohydrolase: GM695_03815.
(3) Phosphoribosyl-AMP <=> 5-(5-Phospho-D-ribosylaminoformimino)-1-(5-phosphoribosyl)-imidazole-4-carboxamide. Phosphoribosyl-AMP + H2O <=> 5-(5-Phospho-D-ribosylaminoformimino)-1-(5-phosphoribosyl)-imidazole-4-carboxamide (R04037, EC 3.5.4.19). Catalysed by phosphoribosyl-AMP cyclohydrolase / phosphoribosyl-ATP pyrophosphohydrolase: GM695_03815.
(4) 5-(5-Phospho-D-ribosylaminoformimino)-1-(5-phosphoribosyl)-imidazole-4-carboxamide <=> N-(5'-Phospho-D-1'-ribulosylformimino)-5-amino-1-(5''-phospho-D-ribosyl)-4-imidazolecarboxamide (R04640, EC 5.3.1.16). Catalysed by phosphoribosylformimino-5-aminoimidazole carboxamide ribotide isomerase: hisA (GM695_03800).
(5) N-(5'-Phospho-D-1'-ribulosylformimino)-5-amino-1-(5''-phospho-D-ribosyl)-4-imidazolecarboxamide <=> D-erythro-1-(Imidazol-4-yl)glycerol 3-phosphate. N-(5'-Phospho-D-1'-ribulosylformimino)-5-amino-1-(5''-phospho-D-ribosyl)-4-imidazolecarboxamide + L-Glutamine <=> D-erythro-1-(Imidazol-4-yl)glycerol 3-phosphate + 1-(5'-Phosphoribosyl)-5-amino-4-imidazolecarboxamide + L-Glutamate (R04558, EC 4.3.2.10). Catalysed by imidazole glycerol-phosphate synthase subunit HisF: hisF (GM695_03805); imidazole glycerol-phosphate synthase subunit HisH: hisH (GM695_03785).
(6) D-erythro-1-(Imidazol-4-yl)glycerol 3-phosphate <=> 3-(Imidazol-4-yl)-2-oxopropyl phosphate. D-erythro-1-(Imidazol-4-yl)glycerol 3-phosphate <=> 3-(Imidazol-4-yl)-2-oxopropyl phosphate + H2O (R03457, EC 4.2.1.19). Catalysed by imidazoleglycerol-phosphate dehydratase / histidinol-phosphatase: hisB (GM695_03775).
(7) 3-(Imidazol-4-yl)-2-oxopropyl phosphate <=> L-Histidinol phosphate. L-Histidinol phosphate + 2-Oxoglutarate <=> 3-(Imidazol-4-yl)-2-oxopropyl phosphate + L-Glutamate (R03243, EC 2.6.1.9). Catalysed by histidinol-phosphate aminotransferase: hisC (GM695_03770), GM695_06445.
(8) L-Histidinol phosphate <=> L-Histidinol. L-Histidinol phosphate + H2O <=> L-Histidinol + Orthophosphate (R03013, EC 3.1.3.15). Catalysed by imidazoleglycerol-phosphate dehydratase / histidinol-phosphatase: hisB.
(9) L-Histidinol <=> L-Histidinal. L-Histidinol + NAD+ <=> L-Histidinal + NADH + H+ (R03012, EC 1.1.1.23). Catalysed by histidinol dehydrogenase: hisD (GM695_03390).
(10) L-Histidinal <=> L-Histidine. L-Histidinal + H2O + NAD+ <=> L-Histidine + NADH + H+ (R01163, EC 1.1.1.23). Catalysed by histidinol dehydrogenase: hisD.

Reaction sequence 3:
(1) L-Glutamate <=> L-Glutamyl-tRNA(Glu). tRNA(Glu) + L-Glutamate + ATP <=> L-Glutamyl-tRNA(Glu) + Diphosphate + AMP (R05578, EC 6.1.1.17). Catalysed by glutamyl-tRNA synthetase: gltX (GM695_04045).
(2) L-Glutamyl-tRNA(Glu) <=> (S)-4-Amino-5-oxopentanoate. L-Glutamyl-tRNA(Glu) + NADPH + H+ <=> (S)-4-Amino-5-oxopentanoate + tRNA(Glu) + NADP+ (R04109, EC 1.2.1.70). Catalysed by glutamyl-tRNA reductase: GM695_05840.
(3) (S)-4-Amino-5-oxopentanoate <=> 5-Aminolevulinate. 5-Aminolevulinate <=> (S)-4-Amino-5-oxopentanoate (R02272, EC 5.4.3.8). Catalysed by glutamate-1-semialdehyde 2,1-aminomutase: hemL (GM695_03090).
(4) 5-Aminolevulinate <=> Porphobilinogen. 2 5-Aminolevulinate <=> Porphobilinogen + 2 H2O (R00036, EC 4.2.1.24). Catalysed by porphobilinogen synthase: hemB (GM695_00630).
(5) Porphobilinogen <=> Hydroxymethylbilane. 4 Porphobilinogen + H2O <=> Hydroxymethylbilane + 4 Ammonia (R00084, EC 2.5.1.61). Catalysed by hydroxymethylbilane synthase: hemC (GM695_05525).
(6) Hydroxymethylbilane <=> Uroporphyrinogen III. Hydroxymethylbilane <=> Uroporphyrinogen III + H2O (R03165, EC 4.2.1.75). Catalysed by uroporphyrinogen-III synthase: GM695_05530.
(7) Uroporphyrinogen III <=> Coproporphyrinogen III. Uroporphyrinogen III <=> Coproporphyrinogen III + 4 CO2 (R03197, EC 4.1.1.37). Catalysed by uroporphyrinogen decarboxylase: hemE (GM695_00160).
(8) Coproporphyrinogen III <=> Protoporphyrinogen IX. Coproporphyrinogen III + 2 S-Adenosyl-L-methionine <=> Protoporphyrinogen IX + 2 CO2 + 2 L-Methionine + 2 5'-Deoxyadenosine (R06895, EC 1.3.98.3). Catalysed by oxygen-independent coproporphyrinogen III oxidase: hemN (GM695_08640).
(9) Protoporphyrinogen IX <=> Protoporphyrin. Protoporphyrinogen IX + 3 Quinone <=> Protoporphyrin + 3 Hydroquinone (R09489, EC 1.3.5.3). Catalysed by menaquinone-dependent protoporphyrinogen oxidase: hemG (GM695_01875).
(10) Protoporphyrin <=> Heme. Protoporphyrin + Fe2+ <=> Heme + 2 H+ (R00310, EC 4.98.1.1). Catalysed by protoporphyrin/coproporphyrin ferrochelatase: GM695_00535.

Reaction sequence 4:
(1) Chorismate <=> Isochorismate (R01717, EC 5.4.4.2). Catalysed by menaquinone-specific isochorismate synthase: GM695_10205.
(2) Isochorismate <=> 2-Succinyl-5-enolpyruvyl-6-hydroxy-3-cyclohexene-1-carboxylate. Isochorismate + 2-Oxoglutarate <=> 2-Succinyl-5-enolpyruvyl-6-hydroxy-3-cyclohexene-1-carboxylate + CO2 (R08165, EC 2.2.1.9). Catalysed by 2-succinyl-5-enolpyruvyl-6-hydroxy-3-cyclohexene-1-carboxylate synthase: GM695_01510.
(3) 2-Succinyl-5-enolpyruvyl-6-hydroxy-3-cyclohexene-1-carboxylate <=> (1R,6R)-6-Hydroxy-2-succinylcyclohexa-2,4-diene-1-carboxylate. 2-Succinyl-5-enolpyruvyl-6-hydroxy-3-cyclohexene-1-carboxylate <=> (1R,6R)-6-Hydroxy-2-succinylcyclohexa-2,4-diene-1-carboxylate + Pyruvate (R08166, EC 4.2.99.20). Catalysed by 2-succinyl-6-hydroxy-2,4-cyclohexadiene-1-carboxylate synthase: menH (GM695_01520).
(4) (1R,6R)-6-Hydroxy-2-succinylcyclohexa-2,4-diene-1-carboxylate <=> 2-Succinylbenzoate. 2-Succinylbenzoate + H2O <=> (1R,6R)-6-Hydroxy-2-succinylcyclohexa-2,4-diene-1-carboxylate (R04031, EC 4.2.1.113). Catalysed by o-succinylbenzoate synthase: menC (GM695_09435).
(5) 2-Succinylbenzoate <=> 2-Succinylbenzoyl-CoA. ATP + 2-Succinylbenzoate + CoA <=> AMP + Diphosphate + 2-Succinylbenzoyl-CoA (R04030, EC 6.2.1.26). Catalysed by o-succinylbenzoate---CoA ligase: menE (GM695_07310).
(6) 2-Succinylbenzoyl-CoA <=> 1,4-Dihydroxy-2-naphthoyl-CoA. 2-Succinylbenzoyl-CoA <=> 1,4-Dihydroxy-2-naphthoyl-CoA + H2O (R07263, EC 4.1.3.36). Catalysed by naphthoate synthase: menB (GM695_03225).
(7) 1,4-Dihydroxy-2-naphthoyl-CoA <=> 1,4-Dihydroxy-2-naphthoate. 1,4-Dihydroxy-2-naphthoyl-CoA + H2O <=> 1,4-Dihydroxy-2-naphthoate + CoA (R07262, EC 3.1.2.28). Catalysed by 1,4-dihydroxy-2-naphthoyl-CoA hydrolase: GM695_01310.
(8) 1,4-Dihydroxy-2-naphthoate + all-trans-Polyprenyl diphosphate <=> Demethylmenaquinol. all-trans-Polyprenyl diphosphate + 1,4-Dihydroxy-2-naphthoate <=> Demethylmenaquinol + Diphosphate + CO2 (R10757, EC 2.5.1.74). Catalysed by 1,4-dihydroxy-2-naphthoate polyprenyltransferase: GM695_00480.
(9) Demethylmenaquinol <=> Menaquinol. Demethylmenaquinol + S-Adenosyl-L-methionine <=> Menaquinol + S-Adenosyl-L-homocysteine (R09736, EC 2.1.1.163). Catalysed by demethylmenaquinone methyltransferase / 2-methoxy-6-polyprenyl-1,4-benzoquinol methylase: ubiE (GM695_00675).

Reaction sequence 5:
(1) Chorismate <=> 4-Hydroxybenzoate. 4-Hydroxybenzoate + Pyruvate <=> Chorismate (R01302, EC 4.1.3.40). Catalysed by chorismate lyase: GM695_02130.
(2) 4-Hydroxybenzoate + all-trans-Polyprenyl diphosphate <=> 4-Hydroxy-3-polyprenylbenzoate. all-trans-Polyprenyl diphosphate + 4-Hydroxybenzoate <=> 4-Hydroxy-3-polyprenylbenzoate + Diphosphate (R05000, EC 2.5.1.39). Catalysed by 4-hydroxybenzoate polyprenyltransferase: GM695_07955.
(3) 4-Hydroxy-3-polyprenylbenzoate <=> 2-Polyprenylphenol. 2-Polyprenylphenol + CO2 <=> 4-Hydroxy-3-polyprenylbenzoate (R04985, EC 4.1.1.98). Catalysed by 4-hydroxy-3-polyprenylbenzoate decarboxylase: ubiD (GM695_03930); flavin prenyltransferase: GM695_07145.
(4) 2-Polyprenylphenol <=> 2-Polyprenyl-6-hydroxyphenol. 2-Polyprenylphenol + NADPH + H+ + Oxygen <=> 2-Polyprenyl-6-hydroxyphenol + NADP+ + H2O (R08768, EC 1.14.13.240). Catalysed by 2-polyprenylphenol 6-hydroxylase: GM695_05275.
(5) 2-Polyprenyl-6-hydroxyphenol <=> 2-Polyprenyl-6-methoxyphenol. 2-Polyprenyl-6-hydroxyphenol + S-Adenosyl-L-methionine <=> 2-Polyprenyl-6-methoxyphenol + S-Adenosyl-L-homocysteine (R08769, EC 2.1.1.222). Catalysed by 2-polyprenyl-6-hydroxyphenyl methylase / 3-demethylubiquinone-9 3-methyltransferase: ubiG (GM695_05370).
(6) 2-Polyprenyl-6-methoxyphenol <=> 2-Methoxy-6-all-trans-polyprenyl-1,4-benzoquinol. 2-Polyprenyl-6-methoxyphenol + Oxygen <=> 2-Methoxy-6-all-trans-polyprenyl-1,4-benzoquinol + H2O (R12658, EC 1.14.13.-). Catalysed by 2-octaprenyl-6-methoxyphenol hydroxylase: ubiH (GM695_09145).
(7) 2-Methoxy-6-all-trans-polyprenyl-1,4-benzoquinol <=> 5-Methoxy-2-methyl-3-(all-trans-polyprenyl)benzene-1,4-diol. S-Adenosyl-L-methionine + 2-Methoxy-6-all-trans-polyprenyl-1,4-benzoquinol <=> S-Adenosyl-L-homocysteine + 5-Methoxy-2-methyl-3-(all-trans-polyprenyl)benzene-1,4-diol (R09737, EC 2.1.1.201). Catalysed by demethylmenaquinone methyltransferase / 2-methoxy-6-polyprenyl-1,4-benzoquinol methylase: ubiE.
(8) 5-Methoxy-2-methyl-3-(all-trans-polyprenyl)benzene-1,4-diol <=> 3-Demethylubiquinol. 5-Methoxy-2-methyl-3-(all-trans-polyprenyl)benzene-1,4-diol + Reduced acceptor + Oxygen <=> 3-Demethylubiquinol + Acceptor + H2O (R12067, EC 1.14.99.60). Catalysed by 3-demethoxyubiquinol 3-hydroxylase: GM695_01535.
(9) 3-Demethylubiquinol <=> Ubiquinol. S-Adenosyl-L-methionine + 3-Demethylubiquinol <=> S-Adenosyl-L-homocysteine + Ubiquinol (R12657, EC 2.1.1.64). Catalysed by 2-polyprenyl-6-hydroxyphenyl methylase / 3-demethylubiquinone-9 3-methyltransferase: ubiG.

Reaction sequence 6:
(1) Phosphoenolpyruvate + D-Erythrose 4-phosphate <=> 2-Dehydro-3-deoxy-D-arabino-heptonate 7-phosphate. Phosphoenolpyruvate + D-Erythrose 4-phosphate + H2O <=> 2-Dehydro-3-deoxy-D-arabino-heptonate 7-phosphate + Orthophosphate (R01826, EC 2.5.1.54). Catalysed by 3-deoxy-7-phosphoheptulonate synthase: aroG (GM695_07850), GM695_10285.
(2) 2-Dehydro-3-deoxy-D-arabino-heptonate 7-phosphate <=> 3-Dehydroquinate. 2-Dehydro-3-deoxy-D-arabino-heptonate 7-phosphate <=> 3-Dehydroquinate + Orthophosphate (R03083, EC 4.2.3.4). Catalysed by 3-dehydroquinate synthase: aroB (GM695_05080).
(3) 3-Dehydroquinate <=> 3-Dehydroshikimate. 3-Dehydroquinate <=> 3-Dehydroshikimate + H2O (R03084, EC 4.2.1.10). Catalysed by 3-dehydroquinate dehydratase II: aroQ (GM695_01560).
(4) 3-Dehydroshikimate <=> Shikimate. Shikimate + NADP+ <=> 3-Dehydroshikimate + NADPH + H+ (R02413, EC 1.1.1.25). Catalysed by shikimate dehydrogenase: aroE (GM695_04970).
(5) Shikimate <=> Shikimate 3-phosphate. ATP + Shikimate <=> ADP + Shikimate 3-phosphate (R02412, EC 2.7.1.71). Catalysed by shikimate kinase: aroK (GM695_05075).
(6) Shikimate 3-phosphate <=> 5-O-(1-Carboxyvinyl)-3-phosphoshikimate. Phosphoenolpyruvate + Shikimate 3-phosphate <=> Orthophosphate + 5-O-(1-Carboxyvinyl)-3-phosphoshikimate (R03460, EC 2.5.1.19). Catalysed by 3-phosphoshikimate 1-carboxyvinyltransferase: aroA (GM695_06450).
(7) 5-O-(1-Carboxyvinyl)-3-phosphoshikimate <=> Chorismate. 5-O-(1-Carboxyvinyl)-3-phosphoshikimate <=> Chorismate + Orthophosphate (R01714, EC 4.2.3.5). Catalysed by chorismate synthase: aroC (GM695_07300).

Reaction sequence 7:
(1) Chorismate <=> Anthranilate. Chorismate + Ammonia <=> Anthranilate + Pyruvate + H2O (R00985, EC 4.1.3.27). Catalysed by anthranilate synthase component I: trpE (GM695_04870); anthranilate synthase component II: GM695_04865. Alternatively: Chorismate + L-Glutamine <=> Anthranilate + Pyruvate + L-Glutamate (R00986, EC 4.1.3.27). Catalysed by anthranilate synthase component I: trpE; anthranilate synthase component II: GM695_04865.
(2) Anthranilate <=> N-(5-Phospho-D-ribosyl)anthranilate. N-(5-Phospho-D-ribosyl)anthranilate + Diphosphate <=> Anthranilate + 5-Phospho-alpha-D-ribose 1-diphosphate (R01073, EC 2.4.2.18). Catalysed by anthranilate phosphoribosyltransferase: trpD (GM695_04860).
(3) N-(5-Phospho-D-ribosyl)anthranilate <=> 1-(2-Carboxyphenylamino)-1-deoxy-D-ribulose 5-phosphate (R03509, EC 5.3.1.24). Catalysed by indole-3-glycerol phosphate synthase / phosphoribosylanthranilate isomerase: trpCF (GM695_06115).
(4) 1-(2-Carboxyphenylamino)-1-deoxy-D-ribulose 5-phosphate <=> Indoleglycerol phosphate. 1-(2-Carboxyphenylamino)-1-deoxy-D-ribulose 5-phosphate <=> Indoleglycerol phosphate + CO2 + H2O (R03508, EC 4.1.1.48). Catalysed by indole-3-glycerol phosphate synthase / phosphoribosylanthranilate isomerase: trpCF.
(5) Indoleglycerol phosphate <=> L-Tryptophan. L-Serine + Indoleglycerol phosphate <=> L-Tryptophan + D-Glyceraldehyde 3-phosphate + H2O (R02722, EC 4.2.1.20). Catalysed by tryptophan synthase alpha chain: trpA (GM695_06840); tryptophan synthase beta chain: trpB (GM695_06835).

Reaction sequence 8:
(1) L-Aspartate <=> 4-Phospho-L-aspartate. ATP + L-Aspartate <=> ADP + 4-Phospho-L-aspartate (R00480, EC 2.7.2.4). Catalysed by aspartate kinase: lysC (GM695_07085); bifunctional aspartokinase / homoserine dehydrogenase 1: thrA (GM695_10095).
(2) 4-Phospho-L-aspartate <=> L-Aspartate 4-semialdehyde. L-Aspartate 4-semialdehyde + Orthophosphate + NADP+ <=> 4-Phospho-L-aspartate + NADPH + H+ (R02291, EC 1.2.1.11). Catalysed by aspartate-semialdehyde dehydrogenase: asd (GM695_05090).
(3) L-Aspartate 4-semialdehyde <=> L-Homoserine. L-Homoserine + NAD+ <=> L-Aspartate 4-semialdehyde + NADH + H+ (R01773, EC 1.1.1.3). Catalysed by bifunctional aspartokinase / homoserine dehydrogenase 1: thrA. Alternatively: L-Homoserine + NADP+ <=> L-Aspartate 4-semialdehyde + NADPH + H+ (R01775, EC 1.1.1.3). Catalysed by bifunctional aspartokinase / homoserine dehydrogenase 1: thrA.
(4) L-Homoserine <=> O-Phospho-L-homoserine. ATP + L-Homoserine <=> ADP + O-Phospho-L-homoserine (R01771, EC 2.7.1.39). Catalysed by homoserine kinase: thrB (GM695_10100).
(5) O-Phospho-L-homoserine <=> L-Threonine. O-Phospho-L-homoserine + H2O <=> L-Threonine + Orthophosphate (R01466, EC 4.2.3.1). Catalysed by threonine synthase: thrC (GM695_03360).

Reaction sequence 9:
(1) 3-Methyl-2-oxobutanoic acid + Acetyl-CoA <=> alpha-Isopropylmalate. alpha-Isopropylmalate + CoA <=> Acetyl-CoA + 3-Methyl-2-oxobutanoic acid + H2O (R01213, EC 2.3.3.13). Catalysed by 2-isopropylmalate synthase: leuA (GM695_05760).
(2) alpha-Isopropylmalate <=> (2R,3S)-3-Isopropylmalate. alpha-Isopropylmalate <=> 2-Isopropylmaleate + H2O (R03968, EC 4.2.1.33). Catalysed by 3-isopropylmalate/(R)-2-methylmalate dehydratase large subunit: leuC (GM695_09940); 3-isopropylmalate/(R)-2-methylmalate dehydratase small subunit: leuD (GM695_09945). Then: (2R,3S)-3-Isopropylmalate <=> 2-Isopropylmaleate + H2O (R04001, EC 4.2.1.33). Catalysed by 3-isopropylmalate/(R)-2-methylmalate dehydratase large subunit: leuC; 3-isopropylmalate/(R)-2-methylmalate dehydratase small subunit: leuD.
(3) (2R,3S)-3-Isopropylmalate => 4-Methyl-2-oxopentanoate. (2R,3S)-3-Isopropylmalate + NAD+ <=> (2S)-2-Isopropyl-3-oxosuccinate + NADH + H+ (R04426, EC 1.1.1.85). Catalysed by 3-isopropylmalate dehydrogenase: leuB (GM695_06735). Then: 4-Methyl-2-oxopentanoate + CO2 <=> (2S)-2-Isopropyl-3-oxosuccinate (R01652). Non-enzymatic.

Reaction sequence 10:
(1) L-Serine <=> O-Acetyl-L-serine. L-Serine + Acetyl-CoA <=> O-Acetyl-L-serine + CoA (R00586, EC 2.3.1.30). Catalysed by serine O-acetyltransferase: cysE (GM695_03665).
(2) O-Acetyl-L-serine + Hydrogen sulfide <=> L-Cysteine. O-Acetyl-L-serine + Hydrogen sulfide <=> L-Cysteine + Acetate (R00897, EC 2.5.1.47). Catalysed by cysteine synthase: cysK (GM695_10105).

Reaction sequence 11 (genes listed for only part of it):
(1) GTP <=> 2,5-Diamino-6-(5-phospho-D-ribosylamino)pyrimidin-4(3H)-one. GTP + 4 H2O <=> Formate + 2,5-Diamino-6-(5-phospho-D-ribosylamino)pyrimidin-4(3H)-one + 2 Orthophosphate (R00425, EC 3.5.4.25). Catalysed by 3,4-dihydroxy 2-butanone 4-phosphate synthase / GTP cyclohydrolase II: GM695_09295.
(2) 2,5-Diamino-6-(5-phospho-D-ribosylamino)pyrimidin-4(3H)-one <=> 5-Amino-6-(5'-phosphoribosylamino)uracil. 2,5-Diamino-6-(5-phospho-D-ribosylamino)pyrimidin-4(3H)-one + H2O <=> 5-Amino-6-(5'-phosphoribosylamino)uracil + Ammonia (R03459, EC 3.5.4.26). Catalysed by diaminohydroxyphosphoribosylaminopyrimidine deaminase / 5-amino-6-(5-phosphoribosylamino)uracil reductase: ribD (GM695_09305).
(3) 5-Amino-6-(5'-phosphoribosylamino)uracil <=> 5-Amino-6-(5'-phospho-D-ribitylamino)uracil. 5-Amino-6-(5'-phospho-D-ribitylamino)uracil + NADP+ <=> 5-Amino-6-(5'-phosphoribosylamino)uracil + NADPH + H+ (R03458, EC 1.1.1.193). Catalysed by diaminohydroxyphosphoribosylaminopyrimidine deaminase / 5-amino-6-(5-phosphoribosylamino)uracil reductase: ribD.
(4) 5-Amino-6-(5'-phospho-D-ribitylamino)uracil <=> 5-Amino-6-(1-D-ribitylamino)uracil. Reaction R07280.
(5) New starting compound: D-Ribulose 5-phosphate <=> L-3,4-Dihydroxybutan-2-one 4-phosphate. D-Ribulose 5-phosphate <=> L-3,4-Dihydroxybutan-2-one 4-phosphate + Formate (R07281, EC 4.1.99.12). Catalysed by 3,4-dihydroxy 2-butanone 4-phosphate synthase / GTP cyclohydrolase II: GM695_09295.
(6) 5-Amino-6-(1-D-ribitylamino)uracil + L-3,4-Dihydroxybutan-2-one 4-phosphate <=> 6,7-Dimethyl-8-(D-ribityl)lumazine. 5-Amino-6-(1-D-ribitylamino)uracil + L-3,4-Dihydroxybutan-2-one 4-phosphate <=> 6,7-Dimethyl-8-(D-ribityl)lumazine + 2 H2O + Orthophosphate (R04457, EC 2.5.1.78). Catalysed by 6,7-dimethyl-8-ribityllumazine synthase: GM695_09290.
(7) 6,7-Dimethyl-8-(D-ribityl)lumazine <=> Riboflavin. 2 6,7-Dimethyl-8-(D-ribityl)lumazine <=> Riboflavin + 5-Amino-6-(1-D-ribitylamino)uracil (R00066, EC 2.5.1.9). Catalysed by riboflavin synthase: ribE (GM695_09300).
(8) Riboflavin <=> FMN. ATP + Riboflavin <=> ADP + FMN (R00549, EC 2.7.1.26). Catalysed by riboflavin kinase / FMN adenylyltransferase: ribF (GM695_00335).
(9) FMN <=> FAD. ATP + FMN <=> Diphosphate + FAD (R00161, EC 2.7.7.2). Catalysed by riboflavin kinase / FMN adenylyltransferase: ribF.

Reaction sequence 12 (genes listed for only part of it):
(1) D-Glyceraldehyde 3-phosphate + Pyruvate <=> 1-Deoxy-D-xylulose 5-phosphate. Pyruvate + D-Glyceraldehyde 3-phosphate <=> 1-Deoxy-D-xylulose 5-phosphate + CO2 (R05636, EC 2.2.1.7). Catalysed by 1-deoxy-D-xylulose-5-phosphate synthase: GM695_04725.
(2) 1-Deoxy-D-xylulose 5-phosphate <=> 2-C-Methyl-D-erythritol 4-phosphate. 2-C-Methyl-D-erythritol 4-phosphate + NADP+ <=> 1-Deoxy-D-xylulose 5-phosphate + NADPH + H+ (R05688, EC 1.1.1.267). Catalysed by 1-deoxy-D-xylulose-5-phosphate reductoisomerase: ispC (GM695_05830).
(3) 2-C-Methyl-D-erythritol 4-phosphate <=> 4-(Cytidine 5'-diphospho)-2-C-methyl-D-erythritol. 2-C-Methyl-D-erythritol 4-phosphate + CTP <=> 4-(Cytidine 5'-diphospho)-2-C-methyl-D-erythritol + Diphosphate (R05633, EC 2.7.7.60). Catalysed by 2-C-methyl-D-erythritol 4-phosphate cytidylyltransferase: ispD (GM695_06210).
(4) 4-(Cytidine 5'-diphospho)-2-C-methyl-D-erythritol <=> 2-Phospho-4-(cytidine 5'-diphospho)-2-C-methyl-D-erythritol. 4-(Cytidine 5'-diphospho)-2-C-methyl-D-erythritol + ATP <=> 2-Phospho-4-(cytidine 5'-diphospho)-2-C-methyl-D-erythritol + ADP (R05634, EC 2.7.1.148). Catalysed by 4-diphosphocytidyl-2-C-methyl-D-erythritol kinase: ispE (GM695_09860).
(5) 2-Phospho-4-(cytidine 5'-diphospho)-2-C-methyl-D-erythritol <=> 2-C-Methyl-D-erythritol 2,4-cyclodiphosphate. 2-Phospho-4-(cytidine 5'-diphospho)-2-C-methyl-D-erythritol <=> 2-C-Methyl-D-erythritol 2,4-cyclodiphosphate + CMP (R05637, EC 4.6.1.12). Catalysed by 2-C-methyl-D-erythritol 2,4-cyclodiphosphate synthase: ispF (GM695_06205).
(6) 2-C-Methyl-D-erythritol 2,4-cyclodiphosphate <=> 1-Hydroxy-2-methyl-2-butenyl 4-diphosphate. 2-C-Methyl-D-erythritol 2,4-cyclodiphosphate + 2 Reduced ferredoxin <=> 1-Hydroxy-2-methyl-2-butenyl 4-diphosphate + H2O + 2 Oxidized ferredoxin (R08689, EC 1.17.7.1). Catalysed by (E)-4-hydroxy-3-methylbut-2-enyl-diphosphate synthase: ispG (GM695_00030). Alternatively: 1-Hydroxy-2-methyl-2-butenyl 4-diphosphate + H2O + Oxidized flavodoxin <=> 2-C-Methyl-D-erythritol 2,4-cyclodiphosphate + Reduced flavodoxin (R10859, EC 1.17.7.3). Catalysed by (E)-4-hydroxy-3-methylbut-2-enyl-diphosphate synthase: ispG.
(7) 1-Hydroxy-2-methyl-2-butenyl 4-diphosphate <=> Isopentenyl diphosphate. 1-Hydroxy-2-methyl-2-butenyl 4-diphosphate + 2 Reduced ferredoxin + 2 H+ <=> Isopentenyl diphosphate + 2 Oxidized ferredoxin + H2O (R05884, EC 1.17.7.4). Catalysed by 4-hydroxy-3-methylbut-2-en-1-yl diphosphate reductase: ispH (GM695_01415).
(8) Isopentenyl diphosphate <=> Dimethylallyl diphosphate. Reaction R01123.

Reaction sequence 13 (genes listed for only part of it):
(1) L-Aspartate <=> 4-Phospho-L-aspartate. Reaction R00480 (lysC, thrA), as in step 1 of reaction sequence 8.
(2) 4-Phospho-L-aspartate <=> L-Aspartate 4-semialdehyde. Reaction R02291 (asd), as in step 2 of reaction sequence 8.
(3) L-Aspartate 4-semialdehyde <=> (2S,4S)-4-Hydroxy-2,3,4,5-tetrahydrodipicolinate. L-Aspartate 4-semialdehyde + Pyruvate <=> (2S,4S)-4-Hydroxy-2,3,4,5-tetrahydrodipicolinate + H2O (R10147, EC 4.3.3.7). Catalysed by 4-hydroxy-tetrahydrodipicolinate synthase: dapA (GM695_09465).
(4) (2S,4S)-4-Hydroxy-2,3,4,5-tetrahydrodipicolinate <=> 2,3,4,5-Tetrahydrodipicolinate. 2,3,4,5-Tetrahydrodipicolinate + NAD+ + H2O <=> (2S,4S)-4-Hydroxy-2,3,4,5-tetrahydrodipicolinate + NADH + H+ (R04198, EC 1.17.1.8). Catalysed by 4-hydroxy-tetrahydrodipicolinate reductase: dapB (GM695_07730). Alternatively: 2,3,4,5-Tetrahydrodipicolinate + NADP+ + H2O <=> (2S,4S)-4-Hydroxy-2,3,4,5-tetrahydrodipicolinate + NADPH + H+ (R04199, EC 1.17.1.8). Catalysed by 4-hydroxy-tetrahydrodipicolinate reductase: dapB.
(5) 2,3,4,5-Tetrahydrodipicolinate <=> LL-2,6-Diaminoheptanedioate. Reaction R07613.
(6) LL-2,6-Diaminoheptanedioate <=> meso-2,6-Diaminoheptanedioate (R02735, EC 5.1.1.7). Catalysed by diaminopimelate epimerase: dapF (GM695_01175).
(7) meso-2,6-Diaminoheptanedioate <=> L-Lysine. meso-2,6-Diaminoheptanedioate <=> L-Lysine + CO2 (R00451, EC 4.1.1.20). Catalysed by diaminopimelate decarboxylase: lysA (GM695_01765).

Reaction sequence 14 (genes listed for only part of it):
(1) Acetyl-CoA + Oxaloacetate <=> Citrate. Citrate + CoA <=> Acetyl-CoA + H2O + Oxaloacetate (R00351, EC 2.3.3.1). Catalysed by citrate synthase: GM695_07700.
(2) Citrate <=> cis-Aconitate. Citrate <=> cis-Aconitate + H2O (R01325, EC 4.2.1.3). Catalysed by aconitate hydratase 2 / 2-methylisocitrate dehydratase: acnB (GM695_07710).
(3) cis-Aconitate <=> Isocitrate. Isocitrate <=> cis-Aconitate + H2O (R01900, EC 4.2.1.3). Catalysed by aconitate hydratase 2 / 2-methylisocitrate dehydratase: acnB.
(4) Isocitrate <=> Glyoxylate. Reaction R00479.
(5) Acetyl-CoA + Glyoxylate => (S)-Malate. Reaction R00472 or R00473 then R10612.
(6) (S)-Malate <=> Oxaloacetate. (S)-Malate + NAD+ <=> Oxaloacetate + NADH + H+ (R00342, EC 1.1.1.37). Catalysed by malate dehydrogenase: mdh (GM695_10540).

Reaction sequence 15 (genes listed for only part of it):
(1) Ammonia <=> L-Glutamine. ATP + L-Glutamate + Ammonia <=> ADP + Orthophosphate + L-Glutamine (R00253, EC 6.3.1.2). Catalysed by glutamine synthetase: glnA (GM695_03100).
(2) L-Glutamine <=> Carbamoyl phosphate. Reaction R00575.
(3) Carbamoyl phosphate <=> L-Citrulline. Carbamoyl phosphate + L-Ornithine <=> Orthophosphate + L-Citrulline (R01398, EC 2.1.3.3). Catalysed by ornithine carbamoyltransferase: GM695_00690.
(4) L-Citrulline <=> N-(L-Arginino)succinate. ATP + L-Citrulline + L-Aspartate <=> AMP + Diphosphate + N-(L-Arginino)succinate (R01954, EC 6.3.4.5). Catalysed by argininosuccinate synthase: argG (GM695_08505).
(5) N-(L-Arginino)succinate <=> L-Arginine. N-(L-Arginino)succinate <=> Fumarate + L-Arginine (R01086, EC 4.3.2.1). Catalysed by argininosuccinate lyase: argH (GM695_00040).
(6) L-Arginine <=> CO2 + Ammonia. Reaction R13308.

Reaction sequence 16:
(1) Chorismate <=> Prephenate (R01715, EC 5.4.99.5). Catalysed by chorismate mutase / prephenate dehydratase: GM695_04665; chorismate mutase / prephenate dehydrogenase: tyrA (GM695_10280).
(2) Prephenate <=> Phenylpyruvate. Prephenate <=> Phenylpyruvate + H2O + CO2 (R01373, EC 4.2.1.51). Catalysed by chorismate mutase / prephenate dehydratase: GM695_04665.
(3) Phenylpyruvate <=> L-Phenylalanine. L-Phenylalanine + 2-Oxoglutarate <=> Phenylpyruvate + L-Glutamate (R00694, EC 2.6.1.1, 2.6.1.9). Catalysed by aspartate aminotransferase: GM695_07000; histidinol-phosphate aminotransferase: hisC, GM695_06445.

Reaction sequence 17 (genes listed for only part of it):
(1) Dimethylallyl diphosphate + Isopentenyl diphosphate <=> Geranyl diphosphate. Dimethylallyl diphosphate + Isopentenyl diphosphate <=> Diphosphate + Geranyl diphosphate (R01658, EC 2.5.1.1). Catalysed by farnesyl diphosphate synthase: ispA (GM695_08550).
(2) Geranyl diphosphate + Isopentenyl diphosphate <=> trans,trans-Farnesyl diphosphate. Geranyl diphosphate + Isopentenyl diphosphate <=> Diphosphate + trans,trans-Farnesyl diphosphate (R02003, EC 2.5.1.10). Catalysed by farnesyl diphosphate synthase: ispA.
(3) trans,trans-Farnesyl diphosphate + Isopentenyl diphosphate <=> Geranylgeranyl diphosphate. Reaction R02061.

Further reactions:
* trans-Anhydromevalonate 5-phosphate <=> Isopentenyl phosphate. trans-Anhydromevalonate 5-phosphate <=> Isopentenyl phosphate + CO2 (R12895, EC 4.1.1.126). Catalysed by flavin prenyltransferase: GM695_07145.
* (5S,6S)-6-Amino-5-hydroxycyclohexa-1,3-diene-1-carboxylate <=> (1R,6S)-6-Amino-5-oxocyclohex-2-ene-1-carboxylate (R09707, EC 5.3.3.17). Catalysed by trans-2,3-dihydro-3-hydroxyanthranilate isomerase: GM695_00695.
* 2-Phosphoglycolate <=> Glycolate. 2-Phosphoglycolate + H2O <=> Glycolate + Orthophosphate (R01334, EC 3.1.3.18). Catalysed by phosphoglycolate phosphatase: GM695_03200.
* Hydrogen peroxide <=> Oxygen. 2 Hydrogen peroxide <=> Oxygen + 2 H2O (R00009, EC 1.11.1.6). Catalysed by catalase: GM695_03280.
* Glycine <=> L-Serine. 5,10-Methylenetetrahydrofolate + Glycine + H2O <=> Tetrahydrofolate + L-Serine (R00945, EC 2.1.2.1). Catalysed by glycine hydroxymethyltransferase: GM695_04685.
* Glycine <=> Ammonia. Glycine + Tetrahydrofolate + NAD+ <=> 5,10-Methylenetetrahydrofolate + Ammonia + CO2 + NADH + H+ (R01221, EC 1.4.1.27). Catalysed by dihydrolipoyl dehydrogenase: lpdA (GM695_09835).
* D-Mannose 6-phosphate <=> D-Mannose 1-phosphate (R01818, EC 5.4.2.8). Catalysed by phosphomannomutase: GM695_02250.
* Uroporphyrinogen III <=> Precorrin 2. 2 S-Adenosyl-L-methionine + Uroporphyrinogen III <=> 2 S-Adenosyl-L-homocysteine + Precorrin 2 (R03194, EC 2.1.1.107). Catalysed by uroporphyrin-III C-methyltransferase: GM695_05535.
* Anthraniloyl-CoA <=> 2-Methylquinolin-4-ol. Anthraniloyl-CoA + 2 Malonyl-CoA <=> 2-Methylquinolin-4-ol + 3 CO2 + 3 CoA (R12049, EC 2.3.1.-). Catalysed by acyl carrier protein: acpP (GM695_03515).

Name of this pathway: Biosynthesis of secondary metabolites - Mannheimia pernigra ZY170218
KEGG pathway mann01110
Class: Pathway map
